Glyoxylate and dicarboxylate metabolism in Saccharomyces cerevisiae S288C
Subsystem of The Consensus Genome-Scale Metabolic Model of Yeast (hongzhonglu/digital_cell_course), a genome-scale metabolic model of Saccharomyces cerevisiae S288C. It holds 8 reactions and 4 genes.

1. catalase (r_0255), EC 1.11.1.6
   2 hydrogen peroxide => 2 H2O + oxygen  (cytoplasm)
   Genes: CTT1
   Evidence: PMID 3536508
   KEGG R00009; MetaNetX MNXR96455
   Note: KEGG ID curated (PR #220)

2. formate dehydrogenase (r_0445), EC 1.2.1.2
   formate + NAD => carbon dioxide + NADH  (cytoplasm)
   Genes: FDH1
   KEGG R00519; MetaNetX MNXR99475

3. isocitrate lyase (r_0662), EC 4.1.3.1, 4.1.3.30
   isocitrate => glyoxylate + succinate  (cytoplasm)
   Genes: ICL1
   KEGG R00479; MetaNetX MNXR100789

4. 3-oxalomalate glyoxylate-lyase (oxaloacetate-forming) (r_4410), EC 4.1.3.13
   3-oxalomalate(3-) <=> glyoxylate + oxaloacetate  (cytoplasm)
   KEGG R00477; MetaNetX MNXR106549
   Note: added after the Biolog update (PR #149); rhea:22032;3-oxalomalate(3-)_C Source

5. seed:rxn00681 (r_4571)
   coenzyme A + H+ + 2-hydroxyglutarate <=> glyoxylate + H2O + propionyl-CoA  (cytoplasm)
   MetaNetX MNXR134240
   Note: metabolites observed in metabolomics data (PR #156) | model.S(400,3932) curated (PR #222) | model.S(601,3932) curated (PR #222) | model.S(610,3932) curated (PR #222)

6. malate/beta-methylmalate synthase (r_4582), EC 2.3.3.-
   glyoxylate + H2O + propionyl-CoA => coenzyme A + H+ + (2R,3S)-3-methylmalate  (cytoplasm)
   MetaNetX MNXR121603
   Note: metabolites observed in metabolomics data (PR #156)

7. oxalate:CoA ligase (AMP-forming) (r_4164), EC 6.-.-.-
   ATP + coenzyme A + Oxalate <=> AMP + diphosphate + Oxalyl-CoA  (peroxisome)
   Genes: PCS60
   KEGG R01558; MetaNetX MNXR102232
   Note: added after new annotation (PR #142)

8. 2-phosphoglycolate phosphohydrolase (r_4350), EC 3.1.3.18
   H2O + 2-phosphoglycolate => phosphate + glycolate  (cytoplasm)
   KEGG R01334; MetaNetX MNXR102543
   Note: added after the Biolog update (PR #149); rhea:14369;2-phosphoglycolate_P Source

Genes: CTT1, FDH1, ICL1, PCS60